Methylocystis_parvus (xinlia/BuildGEM): Pyrimidine metabolism
Organism: Methylocystis parvus
29 reactions and 22 genes.
The model file names no subsystems; reactions are grouped by the subsystem or pathway that their identifiers have in BiGG, VMH, KEGG or MetaCyc, so a group may be only a fragment of its pathway.

1. ATP:CMP phosphotransferase, EC 2.7.4.14, 2.7.4.25
   ATP + CMP + H+ <=> ADP + CDP  (cytosol_0)
   Genes: 6666666.378008.peg.281

2. ATP CDP phosphotransferase, EC 2.7.4.6
   ATP + CDP <=> ADP + CTP  (cytosol_0)

3. UTP:ammonia ligase(ADP-forming), EC 6.3.4.2
   ATP + NH3 + UTP <=> ADP + Phosphate + CTP + 2 H+  (cytosol_0)
   Genes: 6666666.378008.peg.4604 or 6666666.378008.peg.4185

4. CTP aminohydrolase, EC 3.5.4.13
   H2O + CTP + H+ => NH3 + UTP  (cytosol_0)

5. UTP L glutamine amido ligase ADP forming, EC 6.3.4.2
   H2O + ATP + L-Glutamine + UTP => ADP + Phosphate + L-Glutamate + CTP + 2 H+  (cytosol_0)

6. 2 Deoxyuridine 5 triphosphate oxydized thioredoxin 2 oxidoreductase, EC 1.17.4.2
   CTP + trdrd => H2O + dCTP + trdox  (cytosol_0)

7. ATP dCDP phosphotransferase, EC 2.7.4.6
   ATP + dCDP <=> ADP + dCTP  (cytosol_0)
   Genes: 6666666.378008.peg.341

8. dCTP aminohydrolase, EC 3.5.4.13
   H2O + H+ + dCTP => NH3 + dUTP  (cytosol_0)
   Genes: 6666666.378008.peg.2246

9. dUTP nucleotidohydrolase, EC 3.6.1.19, 3.6.1.23
   H2O + dUTP => PPi + 2 H+ + dUMP  (cytosol_0)

10. ATP dUMP phosphotransferase, EC 2.7.4.4, 2.7.4.9
   ATP + H+ + dUMP => ADP + dUDP  (cytosol_0)

11. ATP dUDP phosphotransferase, EC 2.7.4.6
   ATP + dUDP => ADP + dUTP  (cytosol_0)
   Genes: 6666666.378008.peg.341

12. 5,10-Methylenetetrahydrofolate:dUMP C-methyltransferase, EC 2.1.1.45
   5-10-Methylenetetrahydrofolate + dUMP => dTMP + Dihydrofolate  (cytosol_0)
   Genes: 6666666.378008.peg.3359

13. ATP:dTMP phosphotransferase, EC 2.7.4.12, 2.7.4.13, 2.7.4.9
   ATP + H+ + dTMP <=> ADP + dTDP  (cytosol_0)
   Genes: 6666666.378008.peg.802

14. ATP dTDP phosphotransferase, EC 2.7.4.6
   ATP + dTDP <=> ADP + TTP  (cytosol_0)
   Genes: 6666666.378008.peg.341

15. NADPH oxidized thioredoxin oxidoreductase, EC 1.6.4.5, 1.8.1.9
   NADPH + H+ + trdox <=> NADP + trdrd  (cytosol_0)
   Genes: 6666666.378008.peg.3593 or 6666666.378008.peg.4630 or 6666666.378008.peg.3965 or 6666666.378008.peg.3593 or 6666666.378008.peg.4630 or 6666666.378008.peg.3965

16. ATP UDP phosphotransferase, EC 2.7.4.6
   ATP + UDP <=> ADP + UTP  (cytosol_0)
   Genes: 6666666.378008.peg.341

17. ATP dCMP phosphotransferase, EC 2.7.4.14, 2.7.4.25
   ATP + H+ + dCMP <=> ADP + dCDP  (cytosol_0)
   Genes: 6666666.378008.peg.281

18. 2'-Deoxycytidine 5'-monophosphate phosphohydrolase, EC 3.1.3.-, 3.1.3.5
   H2O + dCMP => Phosphate + Deoxycytidine  (cytosol_0)

19. Deoxycytidine aminohydrolase, EC 3.5.4.14, 3.5.4.5
   H2O + H+ + Deoxycytidine => NH3 + Deoxyuridine  (cytosol_0)
   Genes: 6666666.378008.peg.4600

20. deoxyuridine:orthophosphate 2-deoxy-D-ribosyltransferase, EC 2.4.2.1, 2.4.2.23, 2.4.2.3
   Phosphate + Deoxyuridine <=> Uracil + deoxyribose-1-phosphate  (cytosol_0)
   Genes: 6666666.378008.peg.2858

21. Orotidine 5 phosphate diphosphate phospho alpha D ribosyl transferase, EC 2.4.2.10
   PRPP + Orotate => PPi + H+ + Orotidylic acid  (cytosol_0)
   Genes: 6666666.378008.peg.2891 or 6666666.378008.peg.3501

22. orotidine 5 phosphate carboxy lyase UMP forming, EC 4.1.1.23
   H+ + Orotidylic acid => CO2 + UMP  (cytosol_0)
   Genes: 6666666.378008.peg.1383

23. ATP UMP phosphotransferase, EC 2.7.4.14, 2.7.4.22, 2.7.4.4
   ATP + H+ + UMP <=> ADP + UDP  (cytosol_0)
   Genes: 6666666.378008.peg.486 or 6666666.378008.peg.1201

24. (S)-Dihydroorotate amidohydrolase, EC 3.5.2.3
   H2O + S-Dihydroorotate <=> H+ + N-Carbamoyl-L-aspartate  (cytosol_0)
   Genes: 6666666.378008.peg.1442 or 6666666.378008.peg.3516 or 6666666.378008.peg.1442 or 6666666.378008.peg.3516

25. ITP:cytidine 5'-phosphotransferase, EC 2.7.1.48
   ITP + Cytidine <=> CMP + H+ + IDP  (cytosol_0)
   Genes: 6666666.378008.peg.281

26. P1 P4 bis5 uridyl tetraphosphate uridylohydrolase, EC 3.6.1.17
   H2O + UppppU => UTP + H+ + UMP  (cytosol_0)
   Genes: 6666666.378008.peg.2111

27. hydrogen carbonate L glutamine amido ligase ADP forming carbamate phosphorylating, EC 6.3.5.5
   H2O + 2 ATP + L-Glutamine + H2CO3 => 2 ADP + Phosphate + L-Glutamate + 2 H+ + Carbamoylphosphate  (cytosol_0)
   Genes: 6666666.378008.peg.1160 or 6666666.378008.peg.1578

28. Carbamoyl-phosphate:L-aspartate carbamoyltransferase, EC 2.1.3.2
   L-Aspartate + Carbamoylphosphate => Phosphate + H+ + N-Carbamoyl-L-aspartate  (cytosol_0)

29. Cytidine aminohydrolase, EC 3.5.4.5
   H2O + H+ + Cytidine => NH3 + Uridine  (cytosol_0)
   Genes: 6666666.378008.peg.4600

Genes: 6666666.378008.peg.281, 6666666.378008.peg.341, 6666666.378008.peg.1383, 6666666.378008.peg.2891, 6666666.378008.peg.3501, 6666666.378008.peg.1442, 6666666.378008.peg.3516, 6666666.378008.peg.2111, 6666666.378008.peg.4604, 6666666.378008.peg.4185, 6666666.378008.peg.1160, 6666666.378008.peg.1578, 6666666.378008.peg.2246, 6666666.378008.peg.4600, 6666666.378008.peg.486, 6666666.378008.peg.1201, 6666666.378008.peg.802, 6666666.378008.peg.3593, 6666666.378008.peg.4630, 6666666.378008.peg.3965, 6666666.378008.peg.3359, 6666666.378008.peg.2858